One subsystem of Path2Models BMID000000141308, a genome-scale metabolic model of Klebsiella pneumoniae (strain 342): 4 reactions and 1 gene.
The model assigns no subsystems; reactions are grouped by the KEGG pathway of their KEGG reaction, so a group may be only a fragment of its pathway. Arrows are two-way because the pipeline did not curate directions.

- 1-alkyl-sn-glycero-3-phosphocholine + fatty acid anion <=> 2-acyl-1-alkyl-sn-glycero-3-phosphocholine + H2O in the intracellular. Plasmanylcholine 2-acylhydrolase (EC 3.1.1.4), encoded by KPK_5362.
- 1-alkyl-sn-glycero-3-phosphocholine + acyl-CoA <=> CoA + 2-acyl-1-alkyl-sn-glycero-3-phosphocholine in the intracellular. Acyl-CoA:1-alkyl-sn-glycero-3-phosphocholine O-acyltransferase (EC 2.3.1.23, 2.3.1.63), encoded by KPK_5362.
- 1-(alk-1-enyl)-sn-glycero-3-phosphoethanolamine + fatty acid anion <=> 1-(alk-1-enyl)-2-acyl-sn-glycero-3-phosphoethanolamine + H2O in the intracellular. Plasmenylethanolamine 2-acylhydrolase (EC 3.1.1.4), encoded by KPK_5362.
- CoA + 1-(alk-1-enyl)-2-acyl-sn-glycero-3-phosphoethanolamine <=> acyl-CoA + 1-(alk-1-enyl)-sn-glycero-3-phosphoethanolamine in the intracellular. Acyl-CoA:1-alkenylglycerophosphoethanolamine O-acyltransferase (EC 2.3.1.121), encoded by KPK_5362.

Subsystem: Ether lipid metabolism